One subsystem of 1232438.0 (lanl/friendlyNets), a genome-scale metabolic model of Clostridiales bacterium VE202-01: 11 reactions and 8 genes.
The model file names no subsystems; reactions are grouped by the subsystem or pathway that their identifiers have in BiGG, VMH, KEGG or MetaCyc, so a group may be only a fragment of its pathway.

reaction | equation | compartment | EC | gene rule | PMID
ATP:D-tagatose-6-phosphate 1-phosphotransferase | D-Tagatose 6-phosphate + ATP => D-Tagatose 1,6-biphosphate + ADP + H+ | cytosol | 2.7.1.11, 2.7.1.144, 2.7.1.56 | MCX7951972.1 or MCX7950939.1 | -
UDPglucose 4-epimerase | UDP-glucose <=> UDP-galactose | cytosol | 5.1.3.2 | MCX7950789.1 | -
UDPglucose:alpha-D-galactose-1-phosphate uridylyltransferase | UDP-glucose + D-Galactose 1-phosphate <=> UDP-galactose + Glucose-1-phosphate | cytosol | 2.7.7.12 | MCX7950792.1 | -
Protein-N(pai)-phosphohistidine:sugar N(pai)-phosphotransferase | Dulcose + Protein N-pros-phosphohistidine <=> Galactitol 1-phosphate + Protein histidine | cytosol | 2.7.1.69 | MCX7950403.1 | -
N-Acetyl-D-galactosamine 6-phosphate amidohydrolase | N-Acetyl-D-galactosamine 6-phosphate + H2O <=> D-Galactosamine 6-phosphate + Acetate | cytosol | 3.5.1.25 | MCX7950825.1 | -
a-galactosidase (stachyose) | Stachyose + H2O => Galactose + Melitose | cytosol | 3.2.1.22 | MCX7951282.1 | -
melibiose galactohydrolase | Melibiose + H2O <=> D-Glucose + Galactose | cytosol | 3.2.1.22 | MCX7951282.1 | -
ATP:D-galactose 1-phosphotransferase | ATP + Galactose => ADP + H+ + D-Galactose 1-phosphate | cytosol | 2.7.1.6 | MCX7950791.1 | -
UTP:alpha-D-galactose-1-phosphate uridylyltransferase | D-Galactose 1-phosphate + UTP => PPi + UDP-galactose | cytosol | 2.7.7.10 | MCX7950792.1 | -
Raffinose galactohydrolase | Melitose + H2O => Sucrose + Galactose | cytosol | 3.2.1.22 | MCX7951282.1 | -
rxn03838 | Manninotriose + H2O => Galactose + Melibiose | cytosol | 3.2.1.22 | MCX7951282.1 | -

Genes: MCX7951972.1, MCX7950939.1, MCX7950789.1, MCX7950403.1, MCX7951282.1, MCX7950792.1, MCX7950825.1, MCX7950791.1

Subsystem: Galactose metabolism